blankName (saracardoso/Metabolic_Models): Omega-6 fatty acid metabolism
Organism: Homo sapiens
39 reactions and 38 genes.

- H+ + linoleoyl-CoA + NADPH + O2 → gamma-linolenoyl-CoA + 2 H2O + NADP+ in the cytosol. MAR02368 (EC 1.14.19.3), encoded by FADS2 or FADS1 or FADS3. Closed in the default model.
- gamma-linolenoyl-CoA + H+ + malonyl-CoA → 3-oxo-dihomo-gamma-linolenoyl-CoA + CO2 + CoA in the cytosol. MAR02371 (EC 2.3.1.199), encoded by ELOVL5 or ELOVL1 or ELOVL4 or ELOVL3 or ELOVL7 or ELOVL6 or ELOVL2. PMID 10970790, 10970790.
- 3-oxo-dihomo-gamma-linolenoyl-CoA + H+ + NADPH → 3(S)-hydroxy-dihomo-gamma-linolenoyl-CoA + NADP+ in the cytosol. MAR02374, no gene assigned.
- 3(S)-hydroxy-dihomo-gamma-linolenoyl-CoA → H2O + trans-2-cis,cis,cis-8,11,14-eicosatetraenoyl-CoA in the cytosol. MAR02376, no gene assigned.
- H+ + NADPH + trans-2-cis,cis,cis-8,11,14-eicosatetraenoyl-CoA → dihomo-gamma-linolenoyl-CoA + NADP+ in the cytosol. MAR02378 (EC 1.3.1.93), encoded by TECR or TECRL. PMID 10970790, 10970790.
- dihomo-gamma-linolenoyl-CoA + H+ + NADPH + O2 → arachidonyl-CoA + 2 H2O + NADP+ in the cytosol. MAR02380 (EC 1.14.19.-), encoded by FADS2 or FADS1 or FADS3. Closed in the default model.
- arachidonyl-CoA + H+ + malonyl-CoA → 3-oxo-docosa-7,10,13,16-all-cis-tetraenoyl-CoA + CO2 + CoA in the cytosol. MAR02383 (EC 2.3.1.199), encoded by ELOVL5 or ELOVL1 or ELOVL4 or ELOVL3 or ELOVL7 or ELOVL6 or ELOVL2. PMID 10970790, 10970790.
- 3-oxo-docosa-7,10,13,16-all-cis-tetraenoyl-CoA + H+ + NADPH → 3(S)-hydroxy-docosa-7,10,13,16-all-cis-tetraenoyl-CoA + NADP+ in the cytosol. MAR02387 (EC 1.1.1.330), encoded by HSD17B12. PMID 10970790, 10970790.
- 3(S)-hydroxy-docosa-7,10,13,16-all-cis-tetraenoyl-CoA → (2E,7Z,10Z,13Z,16Z)-docosapentaenoyl-CoA + H2O in the cytosol. MAR02389 (EC 4.2.1.134), encoded by HACD3 or HIGD2A or HACD1 or HACD4 or HACD2. PMID 10970790, 10970790.
- (2E,7Z,10Z,13Z,16Z)-docosapentaenoyl-CoA + H+ + NADPH → (7Z,10Z,13Z,16Z)-docosatetraenoyl-CoA + NADP+ in the cytosol. MAR02391, no gene assigned.
- (7Z,10Z,13Z,16Z)-docosatetraenoyl-CoA + H+ + NADPH + O2 → (4Z,7Z,10Z,13Z,16Z)-docosapentaenoyl-CoA + 2 H2O + NADP+ in the cytosol. MAR02393, no gene assigned. Closed in the default model.
- (7Z,10Z,13Z,16Z)-docosatetraenoyl-CoA + H+ + malonyl-CoA → 3-oxo-tetracosa-9,12,15,18-all-cis-tetraenoyl-CoA + CO2 + CoA in the cytosol. MAR02395 (EC 2.3.1.199), encoded by ELOVL5 or ELOVL1 or ELOVL4 or ELOVL3 or ELOVL7 or ELOVL6 or ELOVL2.
- 3-oxo-tetracosa-9,12,15,18-all-cis-tetraenoyl-CoA + H+ + NADPH → 3(S)-hydroxy-tetracosa-12,15,18,21-all-cis-tetraenoyl-CoA + NADP+ in the cytosol. MAR02397 (EC 1.1.1.330), encoded by HSD17B12. PMID 10970790, 10970790.
- 3(S)-hydroxy-tetracosa-12,15,18,21-all-cis-tetraenoyl-CoA → 2-trans-9,12,15,18-all-cis-tetracosapentaenoyl-CoA + H2O in the cytosol. MAR02399 (EC 4.2.1.134), encoded by HACD3 or HIGD2A or HACD1 or HACD4 or HACD2. PMID 10970790, 10970790.
- 2-trans-9,12,15,18-all-cis-tetracosapentaenoyl-CoA + H+ + NADPH → (9Z,12Z,15Z,18Z)-tetracosatetraenoyl-CoA + NADP+ in the cytosol. MAR02401 (EC 1.3.1.93), encoded by TECR or TECRL. PMID 10970790, 10970790.
- (9Z,12Z,15Z,18Z)-tetracosatetraenoyl-CoA + H+ + NADPH + O2 → (6Z,9Z,12Z,15Z,18Z)-tetracosapentaenoyl-CoA + 2 H2O + NADP+ in the cytosol. MAR02403, no gene assigned. Closed in the default model.
- dihomo-gamma-linolenoyl-CoA + H+ + malonyl-CoA → 3-oxo-docosa-cis,cis,cis-10,13,16-trienoyl-CoA + CO2 + CoA in the cytosol. MAR02415 (EC 2.3.1.199), encoded by ELOVL5 or ELOVL1 or ELOVL4 or ELOVL3 or ELOVL7 or ELOVL6 or ELOVL2. PMID 10970790, 10970790.
- 3-oxo-docosa-cis,cis,cis-10,13,16-trienoyl-CoA + H+ + NADPH → 3(S)-hydroxy-10,13,16-all-cis-docosatrienoyl-CoA + NADP+ in the cytosol. MAR02417 (EC 1.1.1.330), encoded by HSD17B12. PMID 10970790, 10970790.
- 3(S)-hydroxy-10,13,16-all-cis-docosatrienoyl-CoA → H2O + trans,cis,cis,cis-2,10,13,16-docosatetraenoyl-CoA in the cytosol. MAR02419 (EC 4.2.1.134), encoded by HACD3 or HIGD2A or HACD1 or HACD4 or HACD2. PMID 10970790, 10970790.
- H+ + NADPH + trans,cis,cis,cis-2,10,13,16-docosatetraenoyl-CoA → 10,13,16-docosatrienoyl-CoA + NADP+ in the cytosol. MAR02421 (EC 1.3.1.93), encoded by TECR or TECRL. PMID 10970790, 10970790.
- (6Z,9Z,12Z,15Z,18Z)-tetracosapentaenoyl-CoA + O2 → H2O2 + trans-2-all-cis-6,9,12,15,18-tetracosahexaenoyl-CoA in the peroxisome. MAR02408 (EC 1.3.3.6), encoded by ACOX3 or ACOX1. PMID 11734209, 11734209.
- H2O + trans-2-all-cis-6,9,12,15,18-tetracosahexaenoyl-CoA → 3(S)-hydroxy-tetracosa-6,9,12,15,18-all-cis-pentaenoyl-CoA in the peroxisome. MAR02409 (EC 4.2.1.17), encoded by HADHA and EHHADH and ECI1 and ECI2. PMID 11734209, 11734209.
- 3(S)-hydroxy-tetracosa-6,9,12,15,18-all-cis-pentaenoyl-CoA + NAD+ → 3-oxo-all-cis-6,9,12,15,18-tetracosapentaenoyl-CoA + H+ + NADH in the peroxisome. MAR02410 (EC 1.1.1.35, 1.1.1.211), encoded by ACAA1 and EHHADH and HSD17B4. PMID 11734209, 11734209.
- 3-oxo-all-cis-6,9,12,15,18-tetracosapentaenoyl-CoA + CoA → (4Z,7Z,10Z,13Z,16Z)-docosapentaenoyl-CoA + acetyl-CoA in the peroxisome. MAR02411 (EC 2.3.1.16), encoded by ACAA1 and MYO5B. PMID 11734209, 11734209.
- H+ + linoleoyl-CoA + malonyl-CoA → 3-oxoeicosa-cis,cis-11,14-dienoyl-CoA + CO2 + CoA in the cytosol. MAR02423 (EC 2.3.1.199), encoded by ELOVL5 or ELOVL1 or ELOVL4 or ELOVL3 or ELOVL7 or ELOVL6 or ELOVL2. PMID 10970790, 10970790.
- 3-oxoeicosa-cis,cis-11,14-dienoyl-CoA + H+ + NADPH → (3S)-hydroxy-eicosa-cis,cis-11,14-dienoyl-CoA + NADP+ in the cytosol. MAR02426 (EC 1.1.1.330), encoded by HSD17B12. PMID 10970790, 10970790.
- (3S)-hydroxy-eicosa-cis,cis-11,14-dienoyl-CoA → H2O + trans,cis,cis-2,11,14-eicosatrienoyl-CoA in the cytosol. MAR02428 (EC 4.2.1.134), encoded by HACD3 or HIGD2A or HACD1 or HACD4 or HACD2. PMID 10970790, 10970790.
- H+ + NADPH + trans,cis,cis-2,11,14-eicosatrienoyl-CoA → (11Z,14Z)-eicosadienoyl-CoA + NADP+ in the cytosol. MAR02430 (EC 1.3.1.93), encoded by TECR or TECRL. PMID 10970790, 10970790.
- (11Z,14Z)-eicosadienoyl-CoA + H+ + malonyl-CoA → 3-oxodocasa-cis,cis-13,16-dienoyl-CoA + CO2 + CoA in the cytosol. MAR02433 (EC 2.3.1.199), encoded by ELOVL5 or ELOVL1 or ELOVL4 or ELOVL3 or ELOVL7 or ELOVL6 or ELOVL2. PMID 10970790, 10970790.
- 3-oxodocasa-cis,cis-13,16-dienoyl-CoA + H+ + NADPH → (3S)-hydroxy-docasa-cis,cis-13,16-dienoyl-CoA + NADP+ in the cytosol. MAR02434 (EC 1.1.1.330), encoded by HSD17B12. PMID 10970790, 10970790.
- (3S)-hydroxy-docasa-cis,cis-13,16-dienoyl-CoA → H2O + trans,cis,cis-2,13,16-docasatrienoyl-CoA in the cytosol. MAR02435 (EC 4.2.1.134), encoded by HACD3 or HIGD2A or HACD1 or HACD4 or HACD2. PMID 10970790, 10970790.
- H+ + NADPH + trans,cis,cis-2,13,16-docasatrienoyl-CoA → (13Z,16Z)-docosadienoyl-CoA + NADP+ in the cytosol. MAR02436 (EC 1.3.1.93), encoded by TECR or TECRL. PMID 10970790, 10970790.
- FAD + gamma-linolenoyl-CoA → (2E,6Z,9Z,12Z)-octadecatetraenoyl-CoA + FADH2 in the mitochondria. MAR03452 (EC 1.3.8.7, 1.3.8.8, 1.3.8.9, 1.3.99.-), encoded by ACADVL or ACADL or ACADM or ACAD9. PMID 10407780, 7775433.
- (2E,6Z,9Z,12Z)-octadecatetraenoyl-CoA + H2O → 3(S)-hydroxy-(6Z,9Z,12Z)-octadecatrienoyl-CoA in the mitochondria. MAR03453 (EC 4.2.1.17), encoded by HADHA and EHHADH and ECHS1. PMID 10407780, 7775433.
- 3(S)-hydroxy-(6Z,9Z,12Z)-octadecatrienoyl-CoA + NAD+ ⇌ 3-oxo-(6Z,9Z,12Z)-octadecatrienoyl-CoA + H+ + NADH in the mitochondria. MAR03454 (EC 1.1.1.35, 1.1.1.211), encoded by HSD17B10 and HADHA and HADH. PMID 10407780, 7775433.
- (4Z,7Z,10Z)-hexadecatrienoyl-CoA + acetyl-CoA ⇌ 3-oxo-(6Z,9Z,12Z)-octadecatrienoyl-CoA + CoA in the mitochondria. MAR03455 (EC 2.3.1.16, 1.1.1.211), encoded by HADHA and HADHB and ACAA2. PMID 10407780, 7775433.
- (4Z,7Z,10Z)-hexadecatrienoyl-CoA + O2 → (2E,4Z,7Z,10Z)-hexadecatetraenoyl-CoA + H2O2 in the mitochondria. MAR03456 (EC 1.3.8.7, 1.3.8.8, 1.3.8.9, 1.3.99.-), encoded by ACADVL or ACADL or ACADM or ACAD9. PMID 10407780, 7775433.
- (2E,4Z,7Z,10Z)-hexadecatetraenoyl-CoA + H+ + NADPH ⇌ (3Z,7Z,10Z)-hexadecatrienoyl-CoA + NADP+ in the mitochondria. MAR03457 (EC 1.3.1.34), encoded by DECR1 or DECR2. PMID 10407780, 7775433.
- (3Z,7Z,10Z)-hexadecatrienoyl-CoA → trans,cis,cis-2,7,10-hexadecatrienoyl-CoA in the mitochondria. MAR03458 (EC 5.3.3.8), encoded by ECI1 or ECI2. PMID 10407780, 7775433.

Genes: FADS2, FADS1, FADS3, ELOVL5, ELOVL1, ELOVL4, ELOVL3, ELOVL7, ELOVL6, ELOVL2, TECR, TECRL, HSD17B12, HACD3, HIGD2A, HACD1, HACD4, HACD2, ACOX3, ACOX1, HADHA, EHHADH, ECI1, ECI2, ACAA1, HSD17B4, MYO5B, ACADVL, ACADL, ACADM, ACAD9, ECHS1, HSD17B10, HADH, HADHB, ACAA2, DECR1, DECR2